One subsystem of E. coli iJR904 (bioasp/meneco-pp), a genome-scale metabolic model of an organism or community that the file does not name: 128 reactions.
The model file names no subsystems; reactions are grouped by the subsystem or pathway that their identifiers have in BiGG, VMH, KEGG or MetaCyc, so a group may be only a fragment of its pathway.

1. 2-Methyl-4-amino-5-hydroxymethylpyrimidine diphosphatase
   2-Methyl-4-amino-5-hydroxymethylpyrimidine diphosphate + H2O => H+ + 4-Amino-2-methyl-5-phosphomethylpyrimidine + Phosphate  (cytosol)

2. Acyl-carrier protein synthase, EC 2.7.8.7
   Apoprotein + CoA => H+ + ACP + Adenosine 3',5'-bisphosphate  (cytosol)

3. Adenosylcobalamin 5'-phosphate synthase, EC 2.7.8.26
   Adenosine-GDP-cobinamide + N1-(alpha-D-ribosyl)-5,6-dimethylbenzimidazole => H+ + GMP C10H12N5O8P + Adenosylcobalamin  (cytosol)

4. Cob(I)alamin adenosyltransferase, EC 2.5.1.17
   ATP C10H12N5O13P3 + Cob(I)alamin + H+ <=> Adenosylcobalamin + Inorganic triphosphate  (cytosol)

5. Cobinamide adenyltransferase, EC 2.5.1.17
   ATP C10H12N5O13P3 + Cobinamide + H+ <=> Adenosyl cobinamide + Inorganic triphosphate  (cytosol)

6. L-aspartate oxidase
   asp-L + Ubiquinone-8 => H+ + Iminoaspartate + Ubiquinol-8  (cytosol)

7. Quinolinate synthase, EC 2.5.1.72
   Dihydroxyacetone phosphate + Iminoaspartate => 2 H2O + Quinolinate + Phosphate  (cytosol)

8. Nicotinate-nucleotide diphosphorylase (carboxylating), EC 2.4.2.19
   2 H+ + 5-Phospho-alpha-D-ribose 1-diphosphate + Quinolinate => CO2 + Diphosphate + Nicotinate D-ribonucleotide  (cytosol)

9. Nicotinate-nucleotide dimethylbenzimidazole phosphoribosyltransferase, EC 2.4.2.21
   5,6-Dimethylbenzimidazole + Nicotinate D-ribonucleotide => H+ + Nicotinate + N1-(5-Phospho-alpha-D-ribosyl)-5,6-dimethylbenzimidazole  (cytosol)

10. L-aspartate oxidase
   asp-L + Menaquinone 8 => H+ + Menaquinol 8 + Iminoaspartate  (cytosol)

11. L-aspartate oxidase, EC 1.5.99
   asp-L + Fumarate => Succinate + H+ + Iminoaspartate  (cytosol)

12. Bis-molybdopterin guanine dinucleotide synthase
   Bis-molybdopterin mono-guanine dinucleotide + GTP C10H12N5O14P3 + H+ => Bis-molybdopterin guanine dinucleotide + Diphosphate  (cytosol)

13. Biotin sulfoxide reductase
   D-biotin d-sulfoxide + H+ + NADH => H2O + Biotin + NAD+  (cytosol)

14. Chorismate pyruvate lyase, EC 4.1.3.40
   Chorismate => Pyruvate + 4-Hydroxybenzoate  (cytosol)

15. 1-deoxy-D-xylulose 5-phosphate synthase, EC 2.2.1.7
   Glyceraldehyde 3-phosphate + H+ + Pyruvate => CO2 + 1-deoxy-D-xylulose 5-phosphate  (cytosol)

16. 1-deoxy-D-xylulose reductoisomerase, EC 1.1.1.267
   1-deoxy-D-xylulose 5-phosphate + H+ + NADPH => NADP+ + 2-C-methyl-D-erythritol 4-phosphate  (cytosol)

17. 2-C-methyl-D-erythritol 4-phosphate cytidylyltransferase, EC 2.7.7.60
   2-C-methyl-D-erythritol 4-phosphate + CTP C9H12N3O14P3 + H+ => 4-(cytidine 5'-diphospho)-2-C-methyl-D-erythritol + Diphosphate  (cytosol)

18. Thiazole phosphate synthesis
   ATP C10H12N5O13P3 + Dehydroglycine + 1-deoxy-D-xylulose 5-phosphate + H+ + IscS with bound sulfur + NADPH => CO2 + NADP+ + 2 H2O + Diphosphate + AMP C10H12N5O7P + 4-Methyl-5-(2-phosphoethyl)-thiazole + IscS sulfur acceptor protein  (cytosol)

19. ISC Cysteine desulfuration
   cys-L + IscS sulfur acceptor protein => ala-L + IscS with bound sulfur  (cytosol)

20. 8-amino-7-oxononanoate synthase, EC 2.3.1.47
   ala-L + Pimeloyl-[acyl-carrier protein] => CO2 + ACP + 8-Amino-7-oxononanoate  (cytosol)

21. Adenosylmethionine-8-amino-7-oxononanoate transaminase, EC 2.6.1.62
   8-Amino-7-oxononanoate + S-Adenosyl-L-methionine <=> 7,8-Diaminononanoate + S-Adenosyl-4-methylthio-2-oxobutanoate  (cytosol)

22. Dethiobiotin synthase, EC 6.3.3.3
   ATP C10H12N5O13P3 + CO2 + 7,8-Diaminononanoate => ADP C10H12N5O10P2 + 3 H+ + Phosphate + Dethiobiotin  (cytosol)

23. Biotin synthase
   [2Fe-2S] iron-sulfur cluster + S-Adenosyl-L-methionine + Dethiobiotin => H+ + Biotin + dad-5 + [2Fe-1S] desulfurated iron-sulfur cluster + met-L  (cytosol)

24. 5'-deoxyadenosine nuclosidase
   dad-5 + H2O => 5'-deoxyribose + Adenine  (cytosol)

25. ISC [2Fe-2S] Synthesis
   FADH2 + 2 Fe2+ + 2 IscS with bound sulfur + IscU scaffold protein => 6 H+ + FAD + iscu-2fe2s + 2 IscS sulfur acceptor protein  (cytosol)

26. ISC [2Fe-2S] Synthesis II
   FADH2 + 2 Fe2+ + 2 IscS with bound sulfur + iscu-2fe2s => 6 H+ + iscu-2fe2s2 + FAD + 2 IscS sulfur acceptor protein  (cytosol)

27. ISC [4Fe-4S] Reduction
   FADH2 + 2 H+ + iscu-2fe2s2 => iscu-4fe4s + FAD  (cytosol)

28. ISC [2Fe-2S] Transfer
   4 H+ + iscu-2fe2s => IscU scaffold protein + [2Fe-2S] iron-sulfur cluster  (cytosol)

29. 3,4-Dihydroxy-2-butanone-4-phosphate synthase, EC 4.1.99.12
   ru5p-D => H+ + 3,4-dihydroxy-2-butanone 4-phosphate + Formate  (cytosol)

30. 2,3-dihydro-2,3-dihydroxybenzoate dehydrogenase, EC 1.3.1.28
   2,3-Dihydro-2,3-dihydroxybenzoate + NAD+ <=> H+ + 2,3-Dihydroxybenzoate + NADH  (cytosol)

31. 2,3-dihydroxybenzoylserine hydrolase
   2,3-dihydroxybenzoylserine + H2O => 2,3-Dihydroxybenzoate + ser-L  (cytosol)

32. (L-seryl)adenylate synthase
   ATP C10H12N5O13P3 + H+ + ser-L <=> L-seryl-AMP + Diphosphate  (cytosol)

33. Enterochelin synthase
   3 (2,3-Dihydroxybenzoyl)adenylate + 3 L-seryl-AMP => 9 H+ + Enterochelin + 6 AMP C10H12N5O7P  (cytosol)

34. Dihydrofolate reductase, EC 1.5.1.3
   7,8-Dihydrofolate + H+ + NADPH <=> NADP+ + 5,6,7,8-Tetrahydrofolate  (cytosol)

35. 1,4-dihydroxy-2-napthoyl-CoA thioesterase
   1,4-dihydroxy-2-napthoyl-CoA + H2O => H+ + 1,4-Dihydroxy-2-naphthoate + CoA  (cytosol)

36. 1,4-dihydroxy-2-naphthoate octaprenyltransferase, EC 2.5.1.74
   1,4-Dihydroxy-2-naphthoate + H+ + All-trans-Octaprenyl diphosphate => CO2 + 2-Demethylmenaquinol 8 + Diphosphate  (cytosol)

37. S-adenosylmethione:2-demthylmenaquinole methyltransferase (menaquinone 8), EC 2.1.1.163
   2-Demethylmenaquinol 8 + S-Adenosyl-L-methionine => H+ + Menaquinol 8 + S-Adenosyl-L-homocysteine  (cytosol)

38. Dihydroneopterin triphosphate 2'-epimerase, EC 5.1.99.
   2-Amino-4-hydroxy-6-(erythro-1,2,3-trihydroxypropyl)dihydropteridine triphosphate <=> Dihydromonapterin-triphosphate  (cytosol)

39. 3-Dimethylubiquinonol 3-methyltransferase, EC 2.1.1.64
   2-Octaprenyl-3-methyl-5-hydroxy-6-methoxy-1,4-benzoquinol + S-Adenosyl-L-methionine => H+ + Ubiquinol-8 + S-Adenosyl-L-homocysteine  (cytosol)

40. Dihydroneopterin monophosphate dephosphorylase, EC 3.6.1, 3.6.1.-
   Dihydroneopterin monophosphate + H2O => Phosphate + Dihydroneopterin  (cytosol)

41. Dihydroneopterin epimerase
   Dihydroneopterin <=> Dihydromonapterin  (cytosol)

42. 1-Deoxy-D-xylulose kinase, EC 2.7.1
   ATP C10H12N5O13P3 + 1-deoxy-D-xylulose => ADP C10H12N5O10P2 + H+ + 1-deoxy-D-xylulose 5-phosphate  (cytosol)

43. Erythrose 4-phosphate dehydrogenase, EC 1.2.1.72
   D-Erythrose 4-phosphate + H2O + NAD+ <=> 2 H+ + 4-Phospho-D-erythronate + NADH  (cytosol)

44. Erythronate 4-phosphate (4per) dehydrogenase, EC 1.1.1.290
   4-Phospho-D-erythronate + NAD+ <=> 2-Oxo-3-hydroxy-4-phosphobutanoate + H+ + NADH  (cytosol)

45. O-Phospho-4-hydroxy-L-threonine:2-oxoglutarate aminotransferase, EC 2.6.1.52
   glu-L + 2-Oxo-3-hydroxy-4-phosphobutanoate <=> 2-Oxoglutarate + O-Phospho-4-hydroxy-L-threonine  (cytosol)

46. 2-succinyl-5-enolpyruvyl-6-hydroxy-3-cyclohexene-1-carboxylate synthase, EC 2.2.1.9
   2-Oxoglutarate + H+ + Isochorismate => CO2 + 2-succinyl-5-enolpyruvyl-6-hydroxy-3-cyclohexene-1-carboxylate  (cytosol)

47. Enoylglutaryl-[ACP] methyl ester reductase, EC 1.3.1.10
   Enoylglutaryl-[acyl-carrier protein] methyl ester + H+ + NADPH => NADP+ + Glutaryl-[acyl-carrier protein] methyl ester  (cytosol)

48. 3-Oxo-pimeloyl-[ACP] methyl ester synthase
   Glutaryl-[acyl-carrier protein] methyl ester + H+ + Malonyl-[acyl-carrier protein] => CO2 + ACP + 3-Oxo-pimeloyl-[acyl-carrier protein] methyl ester  (cytosol)

49. Formaldehyde dehydrogenase, EC 1.1.1, 1.1.1.284
   Hydroxymethylglutathione + NAD+ <=> H+ + S-Formylglutathione + NADH  (cytosol)

50. Flavin reductase, EC 1.5.1.30, 1.5.1.41
   H+ + NADPH + Riboflavin C17H20N4O6 => NADP+ + Reduced riboflavin  (cytosol)

51. FMN reductase, EC 1.5.1.-, 1.5.1.36, 1.5.1.39
   FMN C17H19N4O9P + H+ + NADH => Reduced FMN + NAD+  (cytosol)

52. FMN reductase, EC 1.5.1.-, 1.5.1.38, 1.5.1.39
   FMN C17H19N4O9P + H+ + NADPH => NADP+ + Reduced FMN  (cytosol)

53. Glutamate-1-semialdehyde aminotransferase, EC 5.4.3.8
   L-Glutamate 1-semialdehyde <=> 5-Amino-4-oxopentanoate  (cytosol)

54. Porphobilinogen synthase, EC 4.2.1.24
   2 5-Amino-4-oxopentanoate => H+ + 2 H2O + Porphobilinogen  (cytosol)

55. Hydroxymethylbilane synthase, EC 2.5.1.61, 4.3.1.8
   H2O + 4 Porphobilinogen => Hydroxymethylbilane + 4 Ammonium  (cytosol)

56. Uroporphyrinogen-III synthase, EC 4.2.1.75
   Hydroxymethylbilane => Uroporphyrinogen III + H2O  (cytosol)

57. Uroporphyrinogen methyltransferase, EC 2.1.1.107
   2 S-Adenosyl-L-methionine + Uroporphyrinogen III => H+ + Dihydrosirohydrochlorin + 2 S-Adenosyl-L-homocysteine  (cytosol)

58. Sirohydrochlorin dehydrogenase (NAD), EC 1.3.1.76
   Dihydrosirohydrochlorin + NAD+ => H+ + Sirohydrochlorin + NADH  (cytosol)

59. Sirohydrochlorin ferrochelatase, EC 4.99.1.4
   Fe2+ + Sirohydrochlorin => 3 H+ + Siroheme C42H36FeN4O16  (cytosol)

60. Uroporphyrinogen decarboxylase (uroporphyrinogen III), EC 4.1.1.37
   4 H+ + Uroporphyrinogen III => Coproporphyrinogen III + 4 CO2  (cytosol)

61. Coproporphyrinogen oxidase (O2 required), EC 1.3.3.3
   Coproporphyrinogen III + 2 H+ + O2 => 2 CO2 + 2 H2O + Protoporphyrinogen IX  (cytosol)

62. Protoporphyrinogen oxidase (aerobic), EC 1.3.3.4
   1.5 O2 + Protoporphyrinogen IX => 3 H2O + Protoporphyrin  (cytosol)

63. Oxygen Independent coproporphyrinogen-III oxidase, EC 1.3.98.3, 1.3.99.22
   2 S-Adenosyl-L-methionine + Coproporphyrinogen III => 2 CO2 + 2 dad-5 + Protoporphyrinogen IX + 2 met-L  (cytosol)

64. GDP diphosphokinase, EC 2.7.6.5
   ATP C10H12N5O13P3 + GDP C10H12N5O11P2 => Guanosine 3',5'-bis(diphosphate) + H+ + AMP C10H12N5O7P  (cytosol)

65. Guanosine-3',5'-bis(diphosphate) 3'-diphosphatase, EC 3.1.7.2
   H2O + Guanosine 3',5'-bis(diphosphate) => Diphosphate + GDP C10H12N5O11P2  (cytosol)

66. Glutamyl-tRNA synthetase, EC 6.1.1, 6.1.1.17, 6.1.1.24
   ATP C10H12N5O13P3 + glu-L + TRNA (Glu) => Diphosphate + AMP C10H12N5O7P + L-Glutamyl-tRNA(Glu)  (cytosol)

67. Glutathione hydralase (periplasmic), EC 3.4.19, 3.4.19.13
   Reduced glutathione + H2O => glu-L + Cys Gly C5H10N2O3S  (periplasm)

68. GTP cyclohydrolase II (25drapp), EC 3.5.4.25
   GTP C10H12N5O14P3 + 3 H2O => 2,5-Diamino-6-(ribosylamino)-4-(3H)-pyrimidinone 5'-phosphate + 2 H+ + Diphosphate + Formate  (cytosol)

69. GTP diphosphokinase, EC 2.7.6.5
   ATP C10H12N5O13P3 + GTP C10H12N5O14P3 => H+ + AMP C10H12N5O7P + Guanosine 3'-diphosphate 5'-triphosphate  (cytosol)

70. Guanosine 3'-diphosphate 5'-triphosphate 3'-diphosphatase, EC 3.1.7.2
   Guanosine 3'-diphosphate 5'-triphosphate + H2O => Diphosphate + GTP C10H12N5O14P3  (cytosol)

71. Guanosine-5'-triphosphate,3'-diphosphate diphosphatase, EC 3.6.1.11, 3.6.1.40
   Guanosine 3'-diphosphate 5'-triphosphate + H2O => Guanosine 3',5'-bis(diphosphate) + H+ + Phosphate  (cytosol)

72. Heme O synthase, EC 2.5.1.-
   Farnesyl diphosphate + H2O + Protoheme C34H30FeN4O4 => Diphosphate + Heme O C49H56FeN4O5  (cytosol)

73. 6-hydroxymethyl-dihydropterin pyrophosphokinase, EC 2.7.6.3
   6-hydroxymethyl dihydropterin + ATP C10H12N5O13P3 => H+ + AMP C10H12N5O7P + 6-hydroxymethyl-dihydropterin pyrophosphate  (cytosol)

74. Lipoyl(octanoyl) transferase
   H+ + Octanoyl-ACP (n-C8:0ACP) => Octanoate (protein bound) + ACP  (cytosol)

75. Lipoate synthase
   [4Fe-4S] iron-sulfur cluster + 2 S-Adenosyl-L-methionine + H+ + NAD+ + Octanoate (protein bound) => 2 dad-5 + 2 Fe2+ + Lipoate (protein bound) + [2Fe-2S] iron-sulfur cluster + NADH + 2 met-L  (cytosol)

76. Iron-sulfur cluster repair
   [3Fe-4S] damaged iron-sulfur cluster + Fe2+ => [4Fe-4S] iron-sulfur cluster  (cytosol)

77. Iron-sulfur cluster damage (peroxide, spontaneous)
   2 [4Fe-4S] iron-sulfur cluster + 2 H+ + Hydrogen peroxide => 2 Iron (Fe3+) + 2 [3Fe-4S] damaged iron-sulfur cluster + 2 H2O  (cytosol)

78. Fe(III) reduction
   FADH2 + 2 Iron (Fe3+) => 2 H+ + 2 Fe2+ + FAD  (cytosol)

79. SUF [2Fe-2S] Synthesis
   ATP C10H12N5O13P3 + FADH2 + 2 Fe2+ + H2O + SufBCD scaffold complex + 2 SufSE with bound sulfur => ADP C10H12N5O10P2 + 7 H+ + 2 SufSE sulfur acceptor complex + Phosphate + FAD + sufbcd-2fe2s  (cytosol)

80. SUF [2Fe-2S] Transfer
   4 H+ + sufbcd-2fe2s => SufBCD scaffold complex + [2Fe-2S] iron-sulfur cluster  (cytosol)

81. Iron-sulfur cluster damage (nitrous oxide, spontaneous)
   2 [4Fe-4S] iron-sulfur cluster + 2 H+ + 2 Nitric oxide => 2 Iron (Fe3+) + 2 [3Fe-4S] damaged iron-sulfur cluster + H2O + Nitrous oxide  (cytosol)

82. 2C-methyl-D-erythritol 2,4 cyclodiphosphate dehydratase
   2-C-methyl-D-erythritol 2,4-cyclodiphosphate + 2 Flavodoxin reduced + H+ => 2 Flavodoxin semi oxidized + H2O + 1-hydroxy-2-methyl-2-(E)-butenyl 4-diphosphate  (cytosol)

83. 1-hydroxy-2-methyl-2-(E)-butenyl 4-diphosphate reductase (ipdp), EC 1.17.1.2
   H+ + 1-hydroxy-2-methyl-2-(E)-butenyl 4-diphosphate + NADH => H2O + Isopentenyl diphosphate + NAD+  (cytosol)

84. Dimethylallyltranstransferase, EC 2.5.1.1
   Dimethylallyl diphosphate + Isopentenyl diphosphate => Diphosphate + Geranyl diphosphate  (cytosol)

85. Isopentenyl-diphosphate D-isomerase, EC 5.3.3.2
   Isopentenyl diphosphate <=> Dimethylallyl diphosphate  (cytosol)

86. Octaprenyl pyrophosphate synthase, EC 2.5.1.90
   Farnesyl diphosphate + 5 Isopentenyl diphosphate => All-trans-Octaprenyl diphosphate + 5 Diphosphate  (cytosol)

87. NAD diphosphatase, EC 3.6.1.22, 3.6.1.9
   H2O + NAD+ => NMN C11H14N2O8P + 2 H+ + AMP C10H12N5O7P  (cytosol)

88. Nicotinamide-nucleotide adenylyltransferase, EC 2.7.7.1, 2.7.7.18
   ATP C10H12N5O13P3 + H+ + NMN C11H14N2O8P => Diphosphate + NAD+  (cytosol)

89. NAD nucleosidase, EC 3.2.2.5, 3.2.2.6, 3.5.1.-
   H2O + NAD+ => H+ + Nicotinamide + ADPribose C15H21N5O14P2  (cytosol)

90. Nicotinamidase, EC 3.5.1.19
   H2O + Nicotinamide => Nicotinate + Ammonium  (cytosol)

91. NADP phosphatase, EC 3.1.3.-, 3.1.3.1, 3.1.3.2
   H2O + NADP+ => Phosphate + NAD+  (cytosol)

92. Octanoate non-lipoylated apo domain ligase
   ATP C10H12N5O13P3 + H+ + Octanoate (n-C8:0) => Octanoate (protein bound) + Diphosphate + AMP C10H12N5O7P  (cytosol)

93. 3-Oxo-glutaryl-[ACP] methyl ester synthase
   H+ + Malonyl-[acyl-carrier protein] + Malonyl-CoA methyl ester => CO2 + 3-Oxo-glutaryl-[acyl-carrier protein] methyl ester + CoA  (cytosol)

94. Octaprenyl-hydroxybenzoate decarboxylase, EC 4.1.1.98
   3-Octaprenyl-4-hydroxybenzoate + H+ => CO2 + 2-Octaprenylphenol  (cytosol)

95. 2-Octaprenylphenol hydroxylase
   2-Octaprenylphenol + 0.5 O2 => 2-Octaprenyl-6-hydroxyphenol  (cytosol)

96. 2-Octaprenylphenol hydroxylase (anaerobic)
   2-Octaprenylphenol + 2 ATP C10H12N5O13P3 + 3 H2O + NAD+ => 2 ADP C10H12N5O10P2 + 3 H+ + 2 Phosphate + 2-Octaprenyl-6-hydroxyphenol + NADH  (cytosol)

97. 3-Oxo-pimeloyl-[ACP] methyl ester dehydratase, EC 4.2.1.59
   3-Hydroxypimeloyl-[acyl-carrier protein] methyl ester => Enoylpimeloyl-[acyl-carrier protein] methyl ester + H2O  (cytosol)

98. Enoylpimeloyl-[ACP] methyl ester reductase, EC 1.3.1.10
   Enoylpimeloyl-[acyl-carrier protein] methyl ester + H+ + NADPH => Pimeloyl-[acyl-carrier protein] methyl ester + NADP+  (cytosol)

99. Pimeloyl-[ACP] methyl ester esterase, EC 3.1.1.85
   H2O + Pimeloyl-[acyl-carrier protein] methyl ester => Pimeloyl-[acyl-carrier protein] + Methanol  (cytosol)

100. Pantothenate synthase, EC 6.3.2.1
   ala-B + ATP C10H12N5O13P3 + (R)-Pantoate => H+ + Diphosphate + AMP C10H12N5O7P + (R)-Pantothenate  (cytosol)

101. Pantothenate kinase, EC 2.7.1.33
   ATP C10H12N5O13P3 + (R)-Pantothenate => ADP C10H12N5O10P2 + H+ + D-4'-Phosphopantothenate  (cytosol)

102. Pyrimidine phosphatase, EC 3.1.3.-, 3.1.3.104
   5-Amino-6-(5'-phosphoribitylamino)uracil + H2O => 4-(1-D-Ribitylamino)-5-aminouracil + Phosphate  (cytosol)

103. Pantetheine-phosphate adenylyltransferase, EC 2.7.7.3
   ATP C10H12N5O13P3 + H+ + Pantetheine 4'-phosphate => Dephospho-CoA + Diphosphate  (cytosol)

104. Dephospho-CoA kinase, EC 2.7.1.24
   ATP C10H12N5O13P3 + Dephospho-CoA => ADP C10H12N5O10P2 + H+ + CoA  (cytosol)

105. Triphosphoribosyl-dephospho-CoA synthase, EC 2.4.2.52
   ATP C10H12N5O13P3 + Dephospho-CoA => 2'-(5''-triphosphoribosyl)-3'-dephospho-CoA + Adenine  (cytosol)

106. Pyridoxine kinase, EC 2.7.1.35
   ATP C10H12N5O13P3 + Pyridoxine => ADP C10H12N5O10P2 + H+ + Pyridoxine 5'-phosphate  (cytosol)

107. Pyridoxine 5'-phosphate oxidase (anaerboic
   NAD+ + Pyridoxine 5'-phosphate => H+ + Pyridoxal 5'-phosphate + NADH  (cytosol)

108. D-alanine transaminase
   ala-D + Pyridoxal 5'-phosphate => Pyruvate + Pyridoxamine 5'-phosphate  (cytosol)

109. Hypothetical enyme, EC 3.1.3.74
   H2O + Pyridoxamine 5'-phosphate => Pyridoxamine + Phosphate  (cytosol)

110. Pyridoxamine kinase, EC 2.7.1.35
   ATP C10H12N5O13P3 + Pyridoxamine => Pyridoxamine 5'-phosphate + ADP C10H12N5O10P2 + H+  (cytosol)

111. Pyridoxal 5-phosphate phosphatase, EC 3.1.3.74
   H2O + Pyridoxal 5'-phosphate => Pyridoxal + Phosphate  (cytosol)

112. Pyridoxal kinase, EC 2.7.1.35
   ATP C10H12N5O13P3 + Pyridoxal => ADP C10H12N5O10P2 + H+ + Pyridoxal 5'-phosphate  (cytosol)

113. SUF [4Fe-4S] Reduction
   FADH2 + 2 H+ + sufbcd-2fe2s2 => sufbcd-4fe4s + FAD  (cytosol)

114. O-succinylbenzoate-CoA synthase, EC 4.2.1.113
   2-Succinyl-6-hydroxy-2,4-cyclohexadiene-1-carboxylate => O-Succinylbenzoate + H2O  (cytosol)

115. O-succinylbenzoate-CoA ligase, EC 6.2.1.26
   ATP C10H12N5O13P3 + CoA + O-Succinylbenzoate => O-Succinylbenzoyl-CoA + Diphosphate + AMP C10H12N5O7P  (cytosol)

116. Thiamine kinase, EC 2.7.1.89
   ATP C10H12N5O13P3 + Thiamin => ADP C10H12N5O10P2 + H+ + Thiamin monophosphate  (cytosol)

117. Tyrosine lyase, EC 4.1.99.19
   S-Adenosyl-L-methionine + NADPH + tyr-L => NADP+ + H+ + P-Cresol + dad-5 + Dehydroglycine + met-L  (cytosol)

118. ThDP adenylyl transferase, EC 2.7.7
   ADP C10H12N5O10P2 + H+ + Thiamine diphosphate => Adenosine thiamine triphosphate + Phosphate  (cytosol)

119. Bis-molybdenum cofactor synthase
   Molybdenum cofactor + Adenylated molybdopterin => Copper + Bis-molybdenum cofactor + AMP C10H12N5O7P  (cytosol)

120. Molybdopterin synthase
   Cyclic pyranopterin monophosphate + Copper + 2 MoaD Protein with thiocarboxylate => Molybdopterin + 5 H+ + 2 MoaD Protein with carboxylate  (cytosol)

121. Molybdopterin adenylyltransferase, EC 2.7.7.75
   ATP C10H12N5O13P3 + H+ + Molybdopterin => Diphosphate + Adenylated molybdopterin  (cytosol)

122. Tungsten bispterin cofactor synthase
   Adenylated molybdopterin + Tungsten binding cofactor => Tungsten bispterin cofactor + Copper + AMP C10H12N5O7P  (cytosol)

123. Tungsten bispterin guanine dinucleotide synthase (single GDP)
   Tungsten bispterin cofactor + GTP C10H12N5O14P3 + H+ => Diphosphate + Tungsten bispterin cofactor mono-guanine dinucleotide  (cytosol)

124. Tungsten bispterin guanine dinucleotide synthase
   Tungsten bispterin cofactor mono-guanine dinucleotide + GTP C10H12N5O14P3 + H+ => Tungsten bispterin cofactor guanine dinucleotide + Diphosphate  (cytosol)

125. Molybdenum cofactor synthase
   2 H+ + Molybdate + Adenylated molybdopterin => Copper + H2O + AMP C10H12N5O7P + Molybdenum cofactor  (cytosol)

126. Molybdopterin cytidine dinucleotide synthase
   CTP C9H12N3O14P3 + H+ + Molybdenum cofactor => Molybdopterin cytosine dinucleotide + Diphosphate  (cytosol)

127. Molybdopterin guanine dinucleotide synthase
   GTP C10H12N5O14P3 + H+ + Molybdenum cofactor => Molybdopterin guanine dinucleotide + Diphosphate  (cytosol)

128. Tungsten pterin cofactor synthase
   2 H+ + Adenylated molybdopterin + Tungstate => Copper + Tungsten binding cofactor + H2O + AMP C10H12N5O7P  (cytosol)

Subsystem: Cofactor and Prosthetic Group Biosynthesis